Pyrimidine metabolism in an organism or community that the file does not name
Subsystem of SRR9220388.asm1 (Gibbons-Lab/2021_microbiome_course_data), a genome-scale metabolic model of an organism or community that the file does not name. It holds 20 reactions and 8 genes.
The model file names no subsystems; reactions are grouped by the subsystem or pathway that their identifiers have in BiGG, VMH, KEGG or MetaCyc, so a group may be only a fragment of its pathway.

1. DATP:uridine 5'-phosphotransferase (DATUP), EC 2.7.1.48
   DATP + Uridine → DADP + H+ + UMP  (cytosol)
   Genes: k141_796_1

2. DCTP deaminase (DCTPD2), EC 3.5.4.13
   CTP + H2O + H+ → Ammonium + UTP  (cytosol)
   Genes: k141_2693_6

3. RNTR4_2
   Reduced FMN + UTP → DUTP + FMN C17H19N4O9P + H2O  (cytosol)
   Genes: k141_1500_102

4. DUTP:cytidine 5'-phosphotransferase (DUTCP), EC 2.7.1.48
   Cytidine + DUTP ⇌ CMP + DUDP + H+  (cytosol)
   Genes: k141_796_1

5. DUTP:uridine 5'-phosphotransferase (DUTUP), EC 2.7.1.48
   DUTP + Uridine → DUDP + H+ + UMP  (cytosol)
   Genes: k141_796_1

6. UTP:cytidine 5'-phosphotransferase (UTCY), EC 2.7.1.48
   Cytidine + UTP → CMP + H+ + UDP  (cytosol)
   Genes: k141_796_1

7. UTP:uridine 5'-phosphotransferase (UTUP), EC 2.7.1.48
   Uridine + UTP → H+ + UDP + UMP  (cytosol)
   Genes: k141_796_1

8. DGTP:uridine 5'-phosphotransferase (DGTUP), EC 2.7.1.48
   DGTP + Uridine → DGDP + H+ + UMP  (cytosol)
   Genes: k141_796_1

9. Dihydropyrimidinase (DHPD), EC 3.5.2.2
   5,6-dihydrouracil + H2O → N-Carbamoyl-beta-alanine + H+  (cytosol)
   Genes: k141_2203_37

10. DTTP:uridine 5'-phosphotransferase (DTTUP), EC 2.7.1.48
   DTTP + Uridine → DTDP + H+ + UMP  (cytosol)
   Genes: k141_796_1

11. Pyrimidine-nucleoside phosphorylase (cytosine) (PYNP1), EC 2.4.2.2
   Cytosine + Alpha-D-Ribose 1-phosphate ⇌ Cytidine + Phosphate  (cytosol)
   Genes: k141_523_160

12. DATP:cytidine 5'-phosphotransferase (DATCY), EC 2.7.1.48
   Cytidine + DATP → CMP + DADP + H+  (cytosol)
   Genes: k141_796_1

13. DCTP:cytidine 5'-phosphotransferase (DCTCP), EC 2.7.1.48
   Cytidine + DCTP → CMP + DCDP + H+  (cytosol)
   Genes: k141_796_1

14. DGTP:cytidine 5'-phosphotransferase (DGTCY), EC 2.7.1.48
   Cytidine + DGTP → CMP + DGDP + H+  (cytosol)
   Genes: k141_796_1

15. DTTP:cytidine 5'-phosphotransferase (DTTGY), EC 2.7.1.48
   Cytidine + DTTP → CMP + DTDP + H+  (cytosol)
   Genes: k141_796_1

16. ITP:cytidine 5'-phosphotransferase (ITCY), EC 2.7.1.48
   Cytidine + ITP → CMP + H+ + IDP  (cytosol)
   Genes: k141_2693_7 or k141_796_1

17. Pyruvate kinase(5) (PYK5), EC 2.7.1.40
   H+ + IDP + Phosphoenolpyruvate → ITP + Pyruvate  (cytosol)
   Genes: k141_2287_41 or k141_2810_44

18. Uridine kinase (ITP:Uridine) (URIK3), EC 2.7.1.48
   ITP + Uridine → H+ + IDP + UMP  (cytosol)
   Genes: k141_2693_7 or k141_796_1

19. RNTR3_2
   CTP + Reduced FMN → DCTP + FMN C17H19N4O9P + H2O  (cytosol)
   Genes: k141_1500_102

20. DCTP:uridine 5'-phosphotransferase (DCTUP), EC 2.7.1.48
   DCTP + Uridine → DCDP + H+ + UMP  (cytosol)
   Genes: k141_796_1